Methionine Metabolism in an organism or community that the file does not name
Subsystem of JB_bin_3_pep (JianfengLiu1/Biohydrogen_GEMs_iMeta), a genome-scale metabolic model of an organism or community that the file does not name. It holds 14 reactions and 10 genes.
The model file names no subsystems; reactions are grouped by the subsystem or pathway that their identifiers have in BiGG, VMH, KEGG or MetaCyc, so a group may be only a fragment of its pathway.

1. Homoserine O trans acetylase, EC 2.3.1.31
   Acetyl-CoA + L-Homoserine => O Acetyl L homoserine + CoA  (cytosol)
   Genes: JB_bin_3_GM000235 or JB_bin_3_GM001872

2. O acetylhomoserine  thiol  lyase, EC 2.5.1.49
   O Acetyl L homoserine + Hydrogen sulfide => Acetate + H+ + L-Homocysteine  (cytosol)
   Genes: JB_bin_3_GM001872 or JB_bin_3_GM002067

3. Adenosylhomocysteinase, EC 3.3.1.1
   S-Adenosyl-L-homocysteine + H2O <=> Adenosine + L-Homocysteine  (cytosol)
   Genes: JB_bin_3_GM000694

4. Homocysteine S-methyltransferase, EC 2.1.1.10
   S-Adenosyl-L-methionine + L-Homocysteine => S-Adenosyl-L-homocysteine + H+ + L-Methionine  (cytosol)
   Genes: JB_bin_3_GM000120 or JB_bin_3_GM001340

5. Cytosine 5 methyltransferase, EC 2.1.1.37
   S-Adenosyl-L-methionine + Cytosine <=> 5-Methylcytosine + S-Adenosyl-L-homocysteine + H+  (cytosol)
   Genes: JB_bin_3_GM000950 or JB_bin_3_GM001089

6. Methionine adenosyltransferase, EC 2.5.1.6
   ATP + H2O + L-Methionine => S-Adenosyl-L-methionine + Phosphate + Diphosphate  (cytosol)
   Genes: JB_bin_3_GM000106

7. Methionine oxidation (spontaneous)
   Hydrogen peroxide + L-Methionine => H2O + L-Methionine Sulfoxide  (cytosol)
   Genes: none (spontaneous)

8. L-methionine-S-oxide reductase, EC 1.8.4.13, 1.8.4.14
   L-Methionine Sulfoxide + Reduced thioredoxin => H2O + L-Methionine + Oxidized thioredoxin  (cytosol)
   Genes: JB_bin_3_GM001983

9. Methionine oxidation 2 (spontaneous)
   Hydrogen peroxide + L-Methionine => H2O + L-methionine-R-sulfoxide  (cytosol)
   Genes: none (spontaneous)

10. L-methionine-R-sulfoxide reductase, EC 1.8.4.14
   L-methionine-R-sulfoxide + Reduced thioredoxin => H2O + L-Methionine + Oxidized thioredoxin  (cytosol)
   Genes: JB_bin_3_GM001983

11. Methionine synthase, EC 2.1.1.13
   5-Methyltetrahydrofolate + L-Homocysteine => H+ + L-Methionine + 5,6,7,8-Tetrahydrofolate  (cytosol)
   Genes: JB_bin_3_GM000120

12. O-succinylhomoserine lyase (H2S), EC 2.5.1.-, 2.5.1.48
   Hydrogen sulfide + O-Succinyl-L-homoserine <=> H+ + L-Homocysteine + Succinate  (cytosol)
   Genes: JB_bin_3_GM001872

13. Homoserine O-succinyltransferase, EC 2.3.1.46
   L-Homoserine + Succinyl-CoA => CoA + O-Succinyl-L-homoserine  (cytosol)
   Genes: JB_bin_3_GM000235

14. O-succinylhomoserine lyase (L-cysteine), EC 2.5.1.48
   L-Cysteine + O-Succinyl-L-homoserine => L-Cystathionine + H+ + Succinate  (cytosol)
   Genes: JB_bin_3_GM001872 or JB_bin_3_GM002067

Genes: JB_bin_3_GM000694, JB_bin_3_GM001872, JB_bin_3_GM002067, JB_bin_3_GM000950, JB_bin_3_GM001089, JB_bin_3_GM000120, JB_bin_3_GM001340, JB_bin_3_GM000235, JB_bin_3_GM000106, JB_bin_3_GM001983